One subsystem of Recon1 (opencobra/cobratoolbox), a genome-scale metabolic model of Homo sapiens: 12 reactions and 19 genes.

reaction | equation | compartment | EC | gene rule | PMID
D-Galactose:NADP+ 1-oxidoreductase | H+ + NADPH + D-galactose <-> NADP+ + galactitol | cytosol | 1.1.1.21 | AKR1A1 or AKR1B1 or AKR1A1 | -
UDPgalactose:D-glucose 4-beta-D-galactosyltransferase, Golgi apparatus | UDPgalactose + D-glucose -> H+ + UDP + lactose | Golgi apparatus | 2.4.1.22 | (LALBA) and (B4GALT1) or (B4GALT2) or (B4GALT2) | -
GALK | ATP(4-) + D-galactose -> H+ + ADP + alpha-D-Galactose 1-phosphate | cytosol | - | (GALK1) or (GALK2) or (GALK2) | -
UDPglucose--hexose-1-phosphate uridylyltransferase | UDPglucose + alpha-D-Galactose 1-phosphate <-> UDPgalactose + D-Glucose 1-phosphate | cytosol | 2.7.7.12 | (GALT) or (GALT) or (GALT) | -
GALU | H+ + UTP(4-) + D-Glucose 1-phosphate <-> diphosphate(3-) + UDPglucose | cytosol | - | (UGP2) or (UGP2) or (UGP2) | -
Galactose 1 phosphate uridylyltransferase | H+ + UTP(4-) + alpha-D-Galactose 1-phosphate <-> UDPgalactose + diphosphate(3-) | cytosol | 2.7.7.10, 2.7.7.64 | (GALT) or (GALT) or (GALT) | -
UDPglucose 4-epimerase | UDPglucose <-> UDPgalactose | cytosol | 5.1.3.2 | (GALE) or (GALE) | -
Ketohexokinase (D-tagatose) | ATP(4-) + D-tagatose -> H+ + ADP + D-Tagatose 1-phosphate | cytosol | - | (KHK) or (KHK) | -
D-Tagatose 1-phosphate D-glyceraldehyde-3-phosphate-lyase | D-Tagatose 1-phosphate <-> Dihydroxyacetone phosphate + D-glyceraldehyde | cytosol | - | ALDOB | -
B-galactosidase, extracellular | H2O + lactose -> D-glucose + D-galactose | extracellular space | 3.2.1.108, 3.2.1.23 | LCT | -
Sucrose hydrolyzing enxyme  extracellular | H2O + sucrose -> D-glucose + D-fructose | extracellular space | 2.4.1.10, 2.4.1.4, 2.4.1.9 | (SI) or (MGAM) | -
B-galactosidase,lysosomal | H2O + lactose -> D-glucose + D-galactose | lysosome | 3.2.1.108, 3.2.1.23 | (CTSA) and (GLB1) and (GALNS) and (NEU1) or (CTSA) and (GLB1) | -

Subsystem: Galactose metabolism